One subsystem of AGORA2 Escherichia coli KTE19, a genome-scale metabolic model of Escherichia coli KTE19, version 2.01: 18 reactions and 31 genes.

reaction | equation | compartment | EC | gene rule | PMID
N-Acetylneuraminate lyase | N-acetylneuraminate → N-acetyl-D-mannosamine + Pyruvate | cytosol | 4.1.3.3 | (WP_000224704.1 or WE5_RS09355) or (WE5_RS09355 or WP_000224704.1) | -
N-Acetyl-D-Mannosamine Kinase | N-acetyl-D-mannosamine + ATP → N-acetyl-D-mannosamine 6-phosphate(2-) + ADP + H+ | cytosol | 2.7.1.60 | WE5_RS09370 or WP_000209058.1 | -
N-acetylmannosamine 6-phosphate epimerase | N-acetyl-D-mannosamine 6-phosphate(2-) ⇌ N-acetyl-D-glucosamine 6-phosphate(2-) | cytosol | 5.1.3.9 | WE5_RS09365 | -
Phosphoacetylglucosamine Mutase | N-acetyl-D-glucosamine 6-phosphate(2-) ⇌ N-Acetyl-D-glucosamine 1-phosphate | cytosol | 5.4.2.3 | WP_000816460.1 or WE5_RS03450 or WP_000090614.1 | -
UDP-N-Acetylglucosamine Diphosphorylase | N-Acetyl-D-glucosamine 1-phosphate + H+ + UTP → Diphosphate + UDP-N-acetyl-alpha-D-glucosamine(2-) | cytosol | 2.7.7.23 | 1169338.3.3469_5_4.peg | -
UDP-N-acetylglucosamine 2-epimerase | UDP-N-acetyl-alpha-D-glucosamine(2-) ⇌ UDP-N-acetyl-D-mannosamine | cytosol | 5.1.3.14 | WP_000866670.1 or WE5_RS06550 | -
UDP-N-acetyl-D-mannosamine oxidoreductase | H2O + 2 NAD+ + UDP-N-acetyl-D-mannosamine → 3 H+ + 2 NADH + UDP-N-acetyl-D-mannosaminouronate | cytosol | 1.1.1.336 | WE5_RS06545 or WP_000006610.1 | -
UDP-N-acetyl-D-glucosamine 2-epimerase (Hydrolysis) | H2O + UDP-N-acetyl-alpha-D-glucosamine(2-) ⇌ N-acetyl-D-mannosamine + H+ + UDP | cytosol | 3.2.1.183, 5.1.3.14, 5.1.3.7 | WE5_RS06550 or WP_000866670.1 | -
N-Acetyl-D-mannosamine 6-phosphate hydrolase | N-acetyl-D-mannosamine + phosphate ⇌ N-acetyl-D-mannosamine 6-phosphate(2-) + H2O | cytosol | - | WP_001298457.1 | -
UDP-N-Acetylglucosamine 4-Epimerase | UDP-N-acetyl-alpha-D-glucosamine(2-) ⇌ UDP-N-acetyl-D-galactosamine(2-) | cytosol | 5.1.3.7 | WE5_RS22725 or (WP_001265443.1 or WE5_RS22725) | -
UDP-N-acetylglucosamine acyltransferase | (R)-3-Hydroxytetradecanoyl-[acyl-carrier protein] + UDP-N-acetyl-alpha-D-glucosamine(2-) ⇌ acyl carrier protein + UDP-3-O-(3-hydroxytetradecanoyl)-N-acetylglucosamine | cytosol | 2.3.1.129 | WE5_RS02490 or WP_000565966.1 | -
UDP-N-acetylglucosamine 1-carboxyvinyltransferase (EC 2.5.1.7) | Phosphoenolpyruvate + UDP-N-acetyl-alpha-D-glucosamine(2-) ⇌ phosphate + UDP-N-acetyl-3-O-(1-carboxyvinyl)-D-glucosamine | cytosol | 2.5.1.7 | WP_000357259.1 or WE5_RS09500 | -
N-Acetylglucosamine-6-Phosphate Deacetylase | N-acetyl-D-glucosamine 6-phosphate(2-) + H2O → Acetate + D-Glucosamine 6-phosphate | cytosol | 3.5.1.25 | WP_001361208.1 or WP_000271171.1 or WE5_RS00150 | -
Glucosamine-6-Phosphate Deaminase | D-Glucosamine 6-phosphate + H2O → D-Fructose 6-phosphate + Ammonium | cytosol | 3.5.99.6 | WE5_RS00145 or WP_000766875.1 or WP_016233929.1 or WP_001592746.1 | -
Glutamine-Fructose-6-Phosphate Transaminase | D-Fructose 6-phosphate + L-glutamine → D-Glucosamine 6-phosphate + L-glutamate | cytosol | 2.6.1.16 | 1169338.3.3468.peg | -
Hexosaminidase | N,N-diacetylchitobiose + H2O ⇌ 2 N-acetyl-D-glucosamine | cytosol | 3.2.1.52 | WP_000529298.1 | -
UDPglucosamine 4-epimerase | UDP-glucosamine ⇌ UDP-galactosamine | cytosol | - | WP_001265443.1 or WE5_RS22725 | -
Hexokinase (D-Glucosamine:ATP) | ATP + D-Glucosamine → ADP + D-Glucosamine 6-phosphate + H+ | cytosol | 2.7.1.1, 2.7.1.8 | WE5_RS14555 or WP_016233374.1 | -

Genes: WP_000816460.1, WE5_RS03450, WP_000090614.1, WP_000224704.1, WE5_RS09355, WP_001361208.1, WP_000271171.1, WE5_RS00150, WP_000529298.1, WE5_RS09365, WE5_RS09370, WP_000209058.1, WP_001298457.1, WP_001265443.1, WE5_RS22725, WE5_RS00145, WP_000766875.1, WP_016233929.1, WP_001592746.1, 1169338.3.3468.peg, WE5_RS14555, WP_016233374.1, WE5_RS06545, WP_000006610.1, WP_000866670.1, WE5_RS06550, WE5_RS02490, WP_000565966.1, WP_000357259.1, WE5_RS09500, 1169338.3.3469_5_4.peg

Subsystem: Aminosugar metabolism